Cysteine and methionine metabolism in Paenibacillus lactis
Subsystem of 228574.0 (lanl/friendlyNets), a genome-scale metabolic model of Paenibacillus lactis. It holds 27 reactions and 29 genes.
The model file names no subsystems; reactions are grouped by the subsystem or pathway that their identifiers have in BiGG, VMH, KEGG or MetaCyc, so a group may be only a fragment of its pathway.

1. acetyl-CoA:L-serine O-acetyltransferase, EC 2.3.1.30
   Acetyl-CoA + L-Serine → CoA + O-Acetyl-L-serine  (cytosol)
   Genes: cysE [WP_040740229.1]

2. O3-acetyl-L-serine:hydrogen-sulfide 2-amino-2-carboxyethyltransferase, EC 2.5.1.47, 2.5.1.65
   H2S + O-Acetyl-L-serine → Acetate + L-Cysteine  (cytosol)
   Genes: cysK [WP_007132897.1] or cysK [WP_007128901.1]

3. O-Acetyl-L-homoserine succinate-lyase (adding cysteine), EC 2.5.1.48
   L-Cysteine + O-Acetyl-L-homoserine ⇌ Acetate + H+ + Cystathionine  (cytosol)
   Genes: SJW72_RS03460 [WP_210094418.1]

4. RXN-721
   L-Cysteine + O-Acetyl-L-homoserine ⇌ (2R)-2-azaniumyl-4-{[(2R)-2-azaniumyl-2-carboxylatoethyl]sulfanyl}butanoate + Acetate + H+  (cytosol)
   Genes: SJW72_RS03460 [WP_210094418.1]

5. O-Succinyl-L-homoserine succinate-lyase (adding cysteine), EC 2.5.1.48, 4.2.99.9
   L-Cysteine + O-Succinyl-L-homoserine ⇌ Succinate + H+ + (2R)-2-azaniumyl-4-{[(2R)-2-azaniumyl-2-carboxylatoethyl]sulfanyl}butanoate  (cytosol)
   Genes: SJW72_RS03460 [WP_210094418.1] or SJW72_RS01130 [WP_260842871.1]

6. L-Cysteine:2-oxoglutarate aminotransferase, EC 2.6.1.1, 2.6.1.3
   2-Oxoglutarate + L-Cysteine ⇌ Mercaptopyruvate + L-Glutamate  (cytosol)
   Genes: pdxR [WP_144867450.1] or SJW72_RS03400 [WP_028403780.1] or SJW72_RS03595 [WP_210094405.1] or pdxR [WP_007130152.1] or SJW72_RS05175 [WP_028405151.1] or pdxR [WP_007130339.1] or pdxR [WP_245256245.1] or pdxR [WP_007127629.1] or SJW72_RS02050 [WP_007132023.1] or pdxR [WP_210094550.1] or pdxR [WP_210095289.1] or WP_028404459.1

7. 2-keto-4-methylthiobutyrate transamination, EC 2.6.1.5, 2.6.1.57
   4-methylthio 2-oxobutyrate + L-Glutamate ⇌ 2-Oxoglutarate + L-Methionine  (cytosol)
   Genes: SJW72_RS17530 [WP_210094612.1]

8. 5-Methyltetrahydropteroyltri-L-glutamate:L-homocysteine S-methyltransferase, EC 2.1.1.14
   Homocysteine + 5-Methyltetrahydropteroyltri-L-glutamate ⇌ L-Methionine + Tetrahydropteroyltri-L-glutamate  (cytosol)
   Genes: metE [WP_210095295.1] or WP_210095642.1

9. ATP:L-methionine S-adenosyltransferase, EC 2.5.1.6
   H2O + ATP + L-Methionine → Phosphate + PPi + S-Adenosyl-L-methionine + H+  (cytosol)
   Genes: metK [WP_210093993.1]

10. S-adenosyl-L-methionine carboxy-lyase [(5-deoxy-5-adenosyl)(3-aminopropyl)methylsulfonium-forming], EC 4.1.1.50
   S-Adenosyl-L-methionine + H+ → CO2 + S-Adenosylmethioninamine  (cytosol)
   Genes: speD [WP_007130744.1] or speD [WP_028403751.1]

11. S-Adenosylmethioninamine:putrescine 3-aminopropyltransferase, EC 2.5.1.16
   S-Adenosylmethioninamine + Putrescine → H+ + 5-Methylthioadenosine + Spermidine  (cytosol)
   Genes: WP_040738689.1 or speE [WP_077571076.1]

12. Methylthioadenosine methylthioribohydrolase, EC 3.2.2.16, 3.2.2.9
   5-Methylthioadenosine + H2O ⇌ Adenine + 5-Methylthio-D-ribose  (cytosol)
   Genes: SJW72_RS19185 [WP_210095532.1] and SJW72_RS19185 [WP_210095532.1]

13. S-Adenosyl-L-homocysteine homocysteinylribohydrolase, EC 3.2.2.9
   H2O + S-Adenosyl-homocysteine ⇌ S-Ribosylhomocysteine + Adenine  (cytosol)
   Genes: SJW72_RS19185 [WP_210095532.1]

14. ATP:S5-methyl-5-thio-D-ribose 1-phosphotransferase, EC 2.7.1.100
   ATP + 5-Methylthio-D-ribose → ADP + H+ + methylthioribose-1-phosphate  (cytosol)
   Genes: mtnK [WP_028403846.1]

15. 5-Methylthio-5-deoxy-D-ribose-1-phosphate ketol-isomerase, EC 5.3.1.23
   methylthioribose-1-phosphate ⇌ methylthioribulose-1-phosphate  (cytosol)
   Genes: mtnA [WP_028403845.1]

16. S-Methyl-5-thio-D-ribulose-1-phosphate hydro-lyase, EC 4.2.1.109
   methylthioribulose-1-phosphate → 2,3-diketo5-methylthio-1-phosphopentane + H2O  (cytosol)
   Genes: SJW72_RS17560 [WP_007129880.1]

17. 2,3-diketo-5-methylthiopentyl-1-phosphate keto---enol-isomerase, EC 3.1.3.77, 5.3.2.5
   2,3-diketo5-methylthio-1-phosphopentane ⇌ 2-Hydroxy-3-keto-5-methylthiopentenyl-1-phosphate  (cytosol)
   Genes: SJW72_RS17550 [WP_028403594.1]

18. 2-hydroxy-5-(methylthio)-3-oxopent-1-enyl phosphate phosphohydrolase, EC 3.1.3.77, 3.1.3.87
   2-Hydroxy-3-keto-5-methylthiopentenyl-1-phosphate + H2O → Phosphate + 1,2-dihydroxy-3-keto-5-methylthiopentene  (cytosol)
   Genes: SJW72_RS17555 [WP_007129881.1]

19. 1,2-dihydroxy-5-(methylthio)pent-1-en-3-one:oxygen oxidoreductase (formate-forming), EC 1.13.11.54
   1,2-dihydroxy-3-keto-5-methylthiopentene + O2 → Formate + 2 H+ + 4-methylthio 2-oxobutyrate  (cytosol)
   Genes: SJW72_RS17090 [WP_007129973.1]

20. L-methionine:oxidized-thioredoxin S-oxidoreductase, EC 1.8.4.13, 1.8.4.14
   H2O + L-Methionine + trdox ⇌ L-Methionine S-oxide + trdrd  (cytosol)
   Genes: msrA [WP_007133085.1] or SJW72_RS25260 [WP_007132440.1]

21. O-acetyl-L-homoserine acetate-lyase (L-homocysteine forming)
   O-Acetyl-L-homoserine + H2S2O3 + trdrd → Acetate + H+ + Sulfite + Homocysteine + trdox  (cytosol)
   Genes: SJW72_RS01130 [WP_260842871.1]

22. 5-Methyltetrahydrofolate:L-homocysteine S-methyltransferase, EC 2.1.1.13
   Homocysteine + 5-Methyltetrahydrofolate ⇌ L-Methionine + Tetrahydrofolate  (cytosol)
   Genes: metH [WP_007129974.1]

23. S-Adenosyl-L-homocysteine hydrolase, EC 3.3.1.1
   H2O + S-Adenosyl-homocysteine ⇌ Homocysteine + Adenosine  (cytosol)
   Genes: SJW72_RS19735 [WP_144878354.1]

24. O-acetyl-L-homoserine:hydrogen sulfide S-(3-amino-3-carboxypropyl)transferase, EC 2.5.1.49, 4.2.99.10
   H2S + O-Acetyl-L-homoserine → Acetate + Homocysteine  (cytosol)
   Genes: SJW72_RS01130 [WP_260842871.1]

25. Succinyl-CoA:L-homoserine O-succinyltransferase, EC 2.3.1.46
   Succinyl-CoA + L-Homoserine → CoA + O-Succinyl-L-homoserine  (cytosol)
   Genes: metA [WP_210094419.1]

26. O4-succinyl-L-homoserine:hydrogen sulfide S-(3-amino-3-carboxypropyl)transferase, EC 2.5.1.-, 2.5.1.48
   O-Succinyl-L-homoserine + H2S → Homocysteine + Succinate  (cytosol)
   Genes: SJW72_RS03460 [WP_210094418.1] or SJW72_RS01130 [WP_260842871.1]

27. O-Succinyl-L-homoserine succinate-lyase (deaminating; 2-oxobutanoate-forming), EC 2.5.1.48, 4.3.1.-
   H2O + O-Succinyl-L-homoserine → NH3 + Succinate + H+ + 2-Oxobutyrate  (cytosol)
   Genes: SJW72_RS03460 [WP_210094418.1]

Genes: cysE, SJW72_RS19185, cysK, SJW72_RS17560, mtnA, SJW72_RS03460, SJW72_RS01130, metE, WP_210095642.1, metK, pdxR, SJW72_RS03400, SJW72_RS03595, SJW72_RS05175, SJW72_RS02050, WP_028404459.1, mtnK, msrA, SJW72_RS25260, SJW72_RS17530, SJW72_RS17090, metH, WP_040738689.1, speE, SJW72_RS19735, SJW72_RS17555, metA, speD, SJW72_RS17550